blankName (saracardoso/Metabolic_Models): Starch and sucrose metabolism
Organism: Homo sapiens
38 reactions and 31 genes.

1. MAR04122, EC 1.1.1.22
   H2O + 2 NAD+ + UDP-glucose → 3 H+ + 2 NADH + UDP-glucuronate  (cytosol)
   Genes: UGDH
   Evidence: PMID 9737970, 9850599
   KEGG R00286; MetaNetX MNXR105063

2. MAR04837, EC 3.2.1.28
   H2O + trehalose → 2 glucose  (extracellular)
   Genes: TREH or PGGHG
   Evidence: PMID 5125320, 8222277, 8773341, 9427547
   KEGG R00010; MetaNetX MNXR95163 Closed in the default model.

3. MAR09727, EC 2.4.1.11
   UDP-glucose → H+ + UDP + glycogen  (cytosol)
   Genes: GYS1 or GYS2 or PPP1R3C or PPP1R3B Closed in the default model.

4. MAR08568, EC 3.2.1.1
   H2O + maltodecaose → fructose + maltononaose  (cytosol)
   Genes: LYZL1 or AMY1B or AMY1C or AMY1A or AMY2B or AMY2A
   MetaNetX MNXR103496 Closed in the default model.

5. MAR08570, EC 3.2.1.1
   2 H2O + maltononaose → 2 fructose + maltoheptaose  (cytosol)
   Genes: LYZL1 or AMY1B or AMY1C or AMY1A or AMY2B or AMY2A
   MetaNetX MNXR158862 Closed in the default model.

6. MAR08572, EC 3.2.1.1
   H2O + maltoheptaose → fructose + maltohexaose  (cytosol)
   Genes: LYZL1 or AMY1B or AMY1C or AMY1A or AMY2B or AMY2A
   MetaNetX MNXR103495 Closed in the default model.

7. MAR08574, EC 3.2.1.1
   H2O + maltohexaose → fructose + maltopentaose  (cytosol)
   Genes: LYZL1 or AMY1B or AMY1C or AMY1A or AMY2B or AMY2A
   MetaNetX MNXR103491 Closed in the default model.

8. MAR08576, EC 3.2.1.1
   H2O + maltopentaose → fructose + maltotetraose  (cytosol)
   Genes: LYZL1 or AMY1B or AMY1C or AMY1A or AMY2B or AMY2A
   MetaNetX MNXR103488 Closed in the default model.

9. MAR08578, EC 3.2.1.1
   H2O + maltotetraose → fructose + maltotriose  (cytosol)
   Genes: LYZL1 or AMY1B or AMY1C or AMY1A or AMY2B or AMY2A
   MetaNetX MNXR103479

10. MAR08591, EC 3.2.1.20
   H2O + maltotriose → glucose + maltose  (cytosol)
   Genes: GANC or MGAM
   MetaNetX MNXR101619

11. MAR08582, EC 3.2.1.1
   H2O + maltose → 2 fructose  (cytosol)
   Genes: LYZL1 or AMY1B or AMY1C or AMY1A or AMY2B or AMY2A Closed in the default model.

12. MAR08587, EC 3.2.1.20
   H2O + maltose → 2 glucose  (cytosol)
   Genes: GANC or MGAM
   KEGG R00028; MetaNetX MNXR101350 Closed in the default model.

13. MAR08580, EC 3.2.1.1
   H2O + maltotriose → fructose + maltose  (cytosol)
   Genes: LYZL1 or AMY1B or AMY1C or AMY1A or AMY2B or AMY2A Closed in the default model.

14. MAR08569, EC 3.2.1.1
   H2O + maltodecaose → glucose + maltononaose  (extracellular)
   Genes: LYZL1 or AMY1B or AMY1C or AMY1A or AMY2B or AMY2A
   MetaNetX MNXR103497 Closed in the default model.

15. MAR08571, EC 3.2.1.1
   2 H2O + maltononaose → 2 glucose + maltoheptaose  (extracellular)
   Genes: LYZL1 or AMY1B or AMY1C or AMY1A or AMY2B or AMY2A
   MetaNetX MNXR158863 Closed in the default model.

16. MAR08573, EC 3.2.1.1
   H2O + maltoheptaose → glucose + maltohexaose  (extracellular)
   Genes: LYZL1 or AMY1B or AMY1C or AMY1A or AMY2B or AMY2A
   MetaNetX MNXR145626 Closed in the default model.

17. MAR08575, EC 3.2.1.1
   H2O + maltohexaose → glucose + maltopentaose  (extracellular)
   Genes: LYZL1 or AMY1B or AMY1C or AMY1A or AMY2B or AMY2A
   MetaNetX MNXR101622 Closed in the default model.

18. MAR08577, EC 3.2.1.1
   H2O + maltopentaose → glucose + maltotetraose  (extracellular)
   Genes: LYZL1 or AMY1B or AMY1C or AMY1A or AMY2B or AMY2A
   MetaNetX MNXR101621 Closed in the default model.

19. MAR08579, EC 3.2.1.1
   H2O + maltotetraose → glucose + maltotriose  (extracellular)
   Genes: LYZL1 or AMY1B or AMY1C or AMY1A or AMY2B or AMY2A
   MetaNetX MNXR101620 Closed in the default model.

20. MAR08581, EC 3.2.1.1
   H2O + maltotriose → glucose + maltose  (extracellular)
   Genes: LYZL1 or AMY1B or AMY1C or AMY1A or AMY2B or AMY2A Closed in the default model.

21. MAR03989, EC 3.2.1.20
   H2O + maltose → 2 glucose  (extracellular)
   Genes: CAPN3 or GAA or GANC or MGAM
   Evidence: PMID 1885588, 2141837, 3128290, 6362728, 7358666
   KEGG R00028; MetaNetX MNXR101350 Closed in the default model.

22. MAR08592, EC 3.2.1.20
   H2O + maltotriose → glucose + maltose  (lysosome)
   Genes: GAA
   MetaNetX MNXR101619 Closed in the default model.

23. MAR08589, EC 3.2.1.20
   H2O + maltose → 2 glucose  (lysosome)
   Genes: GAA
   KEGG R00028; MetaNetX MNXR101350 Closed in the default model.

24. MAR08583, EC 3.2.1.3
   8 H2O + starch structure 1 → 8 glucose + starch structure 2  (extracellular)
   Genes: MGAM
   KEGG R01790; MetaNetX MNXR107171, MNXR95832 Closed in the default model.

25. MAR08584, EC 3.2.1.10
   H2O + starch structure 2 → glucose + maltose  (extracellular)
   Genes: SI
   MetaNetX MNXR102084 Closed in the default model.

26. Alpha-Amylase, Extracellular (Glygn2 -> Glygn4), EC 3.2.1.1
   8 H2O + glycogenin G4G7 → 8 glucose + Glycogen, Structure 4 (Glycogenin-1,6-{2[1,4-Glc], [1,4-Glc]})  (extracellular)
   Genes: (SLC7A9 and SLC3A1) or SLC3A2 or AMY1B or AMY1C or AMY1A or AMY2B or AMY2A
   MetaNetX MNXR95833 Closed in the default model.

27. Oligo-1, 6-Glucosidase (Glygn4 -> Glygn5), Extracellular, EC 3.2.1.10
   H2O + Glycogen, Structure 4 (Glycogenin-1,6-{2[1,4-Glc], [1,4-Glc]}) → glucose + Glycogen, Structure 5 (Glycogenin-2[1,4-Glc])  (extracellular)
   Genes: SI
   MetaNetX MNXR102083 Closed in the default model.

28. Alpha, Alpha-Trehalase, EC 3.2.1.28
   H2O + trehalose → 2 glucose  (cytosol)
   Genes: TREH or PGGHG
   MetaNetX MNXR95163 Closed in the default model.

29. UDPglucose Pyrophosphohydrolase, EC 3.6.1.45
   H2O + UDP-glucose → 2 H+ + UMP + glucose-1-phosphate  (extracellular)
   Genes: ENPP3 or ENPP1
   Evidence: PMID 11579996, 11946484, 12429023, 12846830, 1315502, 2822037, 2848456, 3001038, 4403504, 7532398, 7860751, 8001561
   MetaNetX MNXR105070

30. MAR05395, EC 2.4.1.186
   glycogenin + 8 UDP-glucose → glycogenin G8 + 8 H+ + 8 UDP  (cytosol)
   Genes: GYG2 or GYG1
   Evidence: PMID 12133002, 4475632, 5810070
   KEGG R03681 Closed in the default model.

31. MAR05396, EC 2.4.1.11
   glycogenin G8 + 3 UDP-glucose → glycogenin G11 + 3 H+ + 3 UDP  (cytosol)
   Genes: GYG2 or GYS1 or GYS2 or GYG1
   Evidence: PMID 12133002, 4475632, 5810070
   MetaNetX MNXR100244 Closed in the default model.

32. MAR05397, EC 2.4.1.18
   glycogenin G11 → glycogenin G4G7  (cytosol)
   Genes: GBE1
   Evidence: PMID 12133002, 4475632, 5810070
   MetaNetX MNXR100154 Closed in the default model.

33. MAR05398, EC 2.4.1.1
   glycogenin G4G7 + 3 Pi → 3 glucose-1-phosphate + glycogenin G4G4  (cytosol)
   Genes: PYGM or PYGL or PYGB
   Evidence: PMID 12133002, 4475632, 5810070
   MetaNetX MNXR100265 Closed in the default model.

34. MAR08585, EC 2.7.1.106
   1,3-bisphospho-D-glycerate + glucose-1-phosphate → 3-phospho-D-glycerate + glucose-1,6-bisphosphate  (cytosol)
   Genes: PGM2L1
   Rhea 16770, 16769; KEGG R01660; MetaNetX MNXR107111

35. MAR05399, EC 2.4.1.25
   glycogenin G4G4 → glycogenin G7G1  (cytosol)
   Genes: AGL
   Evidence: PMID 12133002, 4475632, 5810070
   MetaNetX MNXR105467 Closed in the default model.

36. MAR05400, EC 3.2.1.33
   glycogenin G7G1 + H2O → glucose + glycogenin G7  (cytosol)
   Genes: AGL
   Evidence: PMID 12133002, 4475632, 5810070
   MetaNetX MNXR105468 Closed in the default model.

37. MAR05401, EC 2.4.1.1
   glycogenin G7 + 7 Pi → 7 glucose-1-phosphate + glycogenin  (cytosol)
   Genes: PYGM or PYGL or PYGB
   Evidence: PMID 12133002, 4475632, 5810070 Closed in the default model.

38. Glycogen Debranching Enzyme, EC 3.2.1.33
   glycogenin G4G4 + H2O → glucose + glycogenin G7  (cytosol)
   Genes: AGL
   Evidence: PMID 1374391
   MetaNetX MNXR100242 Closed in the default model.